Cardiolipin Biosynthesis CL(a-13:0/i-16:0/i-12:0/a-15:0)[rac] (SMP0567749)

Organism: Bos taurus
Category: Metabolite Pathway / Metabolic
Propagated by homology from SMP0439968

Description:
Cardiolipin (CL) is an important component of the inner mitochondrial membrane where it constitutes about 20% of the total lipid composition. It is essential for the optimal function of numerous enzymes that are involved in mitochondrial energy metabolism (Wikipedia). Cardiolipin biosynthesis occurs mainly in the mitochondria, but there also exists an alternative synthesis route for CDP-diacylglycerol that takes place in the endoplasmic reticulum. This second route may supplement this pathway. All membrane-localized enzymes are coloured dark green in the image. First, dihydroxyacetone phosphate (or glycerone phosphate) from glycolysis is used by the cytosolic enzyme glycerol-3-phosphate dehydrogenase [NAD(+)] to synthesize sn-glycerol 3-phosphate. Second, the mitochondrial outer membrane enzyme glycerol-3-phosphate acyltransferase esterifies an acyl-group to the sn-1 position of sn-glycerol 3-phosphate to form 1-acyl-sn-glycerol 3-phosphate (lysophosphatidic acid or LPA). Third, the enzyme 1-acyl-sn-glycerol-3-phosphate acyltransferase converts LPA into phosphatidic acid (PA or 1,2-diacyl-sn-glycerol 3-phosphate) by esterifying an acyl-group to the sn-2 position of the glycerol backbone. PA is then transferred to the inner mitochondrial membrane to continue cardiolipin synthesis. Fourth, magnesium-dependent phosphatidate cytidylyltransferase catalyzes the conversion of PA into CDP-diacylglycerol. Fifth, CDP-diacylglycerol--glycerol-3-phosphate 3-phosphatidyltransferase synthesizes phosphatidylglycerophosphate (PGP). Sixth, phosphatidylglycerophosphatase and protein-tyrosine phosphatase dephosphorylates PGP to form phosphatidylglycerol (PG). Last, cardiolipin synthase catalyzes the synthesis of cardiolipin by transferring a phosphatidyl group from a second CDP-diacylglycerol to PG. It requires a divalent metal cation cofactor.

Proteins:
Glycerol-3-phosphate dehydrogenase [NAD(+)], cytoplasmic (GPD1, Q5EA88); Glycerol-3-phosphate dehydrogenase [NAD(+)], cytoplasmic (GPD1, Q2HJE6); Phosphatidate cytidylyltransferase 2 (CDS2, A0JNC1); CDP-diacylglycerol--glycerol-3-phosphate 3-phosphatidyltransferase, mitochondrial (PGS1, Q2KJ28); Glycerol-3-phosphate acyltransferase; 1-Acyl-sn-glycerol-3-phosphate acyltransferase epsilon; Phosphatidylglycerophosphatase and protein-tyrosine phosphatase 1; Cardiolipin synthase

Genes in the diagram:
GPAM, AGPAT4, PTPMT1, CRLS1

Metabolites:
Anteisotridecanoyl-CoA; CDP-DG(a-13:0/i-16:0); CDP-DG(i-12:0/a-15:0); Coenzyme A; Cytidine monophosphate; Cytidine triphosphate; Dihydroxyacetone phosphate; Glycerol 3-phosphate; Hydrogen Ion; Isohexadecanoyl-CoA; LysoPA(a-13:0/0:0); NAD; NADH; PA(a-13:0/i-16:0); PG(16:0/16:0); PGP(a-13:0/i-16:0); Phosphate; Pyrophosphate; Water

Reactions among these elements:
1. Dihydroxyacetone phosphate + NADH => Glycerol 3-phosphate + NAD; catalysed by Glycerol-3-phosphate dehydrogenase [NAD(+)], cytoplasmic (GPD1)
2. Anteisotridecanoyl-CoA + Glycerol 3-phosphate => Coenzyme A + LysoPA(a-13:0/0:0); catalysed by Glycerol-3-phosphate acyltransferase
3. LysoPA(a-13:0/0:0) + Isohexadecanoyl-CoA => PA(a-13:0/i-16:0) + Coenzyme A; catalysed by 1-Acyl-sn-glycerol-3-phosphate acyltransferase epsilon
4. Cytidine triphosphate + PA(a-13:0/i-16:0) => Pyrophosphate + CDP-DG(a-13:0/i-16:0); catalysed by Phosphatidate cytidylyltransferase 2
5. CDP-DG(a-13:0/i-16:0) + Glycerol 3-phosphate => PGP(a-13:0/i-16:0) + Cytidine monophosphate; catalysed by CDP-diacylglycerol--glycerol-3-phosphate 3-phosphatidyltransferase, mitochondrial

References:
PMID 16305752, PMID 16276094, PMID 19393038